Drug metabolism - cytochrome P450 in an organism or community that the file does not name
Subsystem of Thioalkalivibrio_SEED_model (Leosair/MetNet), a genome-scale metabolic model of an organism or community that the file does not name. It holds 3 reactions and 3 genes.
The model file names no subsystems; reactions are grouped by the subsystem or pathway that their identifiers have in BiGG, VMH, KEGG or MetaCyc, so a group may be only a fragment of its pathway.

1. 4-hydroxy-5-phenyltetrahydro-1,3-oxazin-2-one:NAD+ oxidoreductase (rxn11838_c0), EC 1.1.1.1
   NAD + 4-Hydroxy-5-phenyltetrahydro-1,3-oxazin-2-one ⇌ NADH + H+ + 5-Phenyl-1,3-oxazinane-2,4-dione  (cytosol_0)
   Genes: fig.6666666.1085916.peg.854 or fig.6666666.1085916.peg.2626 or fig.6666666.1085916.peg.1769

2. alcophosphamide:NAD+ oxidoreductase (rxn11809_c0), EC 1.1.1.1
   NADH + H+ + Aldophosphamide ⇌ NAD + Alcophosphamide  (cytosol_0)
   Genes: fig.6666666.1085916.peg.2626 or fig.6666666.1085916.peg.854 or fig.6666666.1085916.peg.1769

3. 2-phenyl-1,3-propanediol monocarbamate:NAD+ oxidoreductase (rxn11834_c0), EC 1.1.1.1
   NAD + 2-Phenyl-1,3-propanediol monocarbamate ⇌ NADH + H+ + 3-Carbamoyl-2-phenylpropionaldehyde  (cytosol_0)
   Genes: fig.6666666.1085916.peg.2626 or fig.6666666.1085916.peg.854 or fig.6666666.1085916.peg.1769

Genes: fig.6666666.1085916.peg.854, fig.6666666.1085916.peg.2626, fig.6666666.1085916.peg.1769